Streptomycin biosynthesis in Gardnerella vaginalis
Subsystem of 2702.93 (emmamglass/bacterialvaginosis_interactions), a genome-scale metabolic model of Gardnerella vaginalis. It holds 6 reactions and 11 genes.
The model file names no subsystems; reactions are grouped by the subsystem or pathway that their identifiers have in BiGG, VMH, KEGG or MetaCyc, so a group may be only a fragment of its pathway.
Identifiers like sik:K710_0560 are KEGG genes, often of other species, which seem to stand in for this genome's matching genes.

reaction | equation | compartment | EC | gene rule | PMID
Hexokinase | ATP + D-Glucose <-> D-glucose-6-phosphate + ADP + H+ | cytosol | 2.7.1.1, 2.7.1.2 | sik:K710_0560 or sij:SCIP_0769 or nmk:CHR53_03970 or gvh:HMPREF9231_0053 or ckl:CKL_1597 or sale:EPH95_00425 | -
Dttp:Alpha-D-Glucose-1-Phosphate Thymidylyltransferase | TTP + Glucose-1-phosphate <-> PPi + dTDPglucose | cytosol | 2.7.7.24 | gvg:HMPREF0421_20399 | -
Dtdp-Glucose 4,6-Dehydratase | dTDPglucose -> H2O + dTDP-4-oxo-6-deoxy-D-glucose | cytosol | 4.2.1.46 | bgx:ESN35_01425 | -
dTDP-4-dehydro-6-deoxy-D-glucose 3,5-epimerase | dTDP-4-oxo-6-deoxy-D-glucose <-> dTDP-4-oxo-L-rhamnose | cytosol | 5.1.3.13 | mhos:CXR34_13810 | -
1D-myo-inositol-3-phosphate lyase (isomerizing) | 6-O-phosphonato-alpha-D-glucopyranose -> Inositol 3-phosphate | cytosol | 5.5.1.4 | bgx:ESN35_09850 | -
Myo-Inositol-1(Or 4)-Monophosphatase | Inositol 3-phosphate + H2O -> Phosphate + L-Inositol | cytosol | 3.1.3.25 | bact:AB656_03530 | -